A KEGG organism pathway
Organism: Frateuria aurantia (Prokaryotes > Bacteria > other Gammaproteobacteria > Frateuria)
Genes are placed on KEGG's reference pathway by orthology. The organism may not use every step.

Reaction sequence 1
Step 1: Pyruvate => (S)-2-Acetolactate. (S)-2-Acetolactate + CO2 <=> 2 Pyruvate (R00226, EC 2.2.1.6). Catalysed by acetolactate synthase I/II/III large subunit: Fraau_1250, Fraau_1818, Fraau_2640, Fraau_3200; acetolactate synthase I/III small subunit: Fraau_3201.
Step 2: (S)-2-Acetolactate <=> 3-Hydroxy-3-methyl-2-oxobutanoic acid (R05071, EC 1.1.1.86). Catalysed by ketol-acid reductoisomerase: Fraau_3199.
Step 3: 3-Hydroxy-3-methyl-2-oxobutanoic acid => (R)-2,3-Dihydroxy-3-methylbutanoate. (R)-2,3-Dihydroxy-3-methylbutanoate + NADP+ <=> 3-Hydroxy-3-methyl-2-oxobutanoic acid + NADPH + H+ (R04440, EC 1.1.1.86). Catalysed by ketol-acid reductoisomerase: Fraau_3199.
- Alternative to steps 2-3: (S)-2-Acetolactate => (R)-2,3-Dihydroxy-3-methylbutanoate. (R)-2,3-Dihydroxy-3-methylbutanoate + NADP+ <=> (S)-2-Acetolactate + NADPH + H+ (R04439, EC 1.1.1.86). Catalysed by ketol-acid reductoisomerase: Fraau_3199.
Step 4: (R)-2,3-Dihydroxy-3-methylbutanoate => 3-Methyl-2-oxobutanoic acid. (R)-2,3-Dihydroxy-3-methylbutanoate <=> 3-Methyl-2-oxobutanoic acid + H2O (R04441, EC 4.2.1.9). Catalysed by dihydroxy-acid dehydratase: Fraau_3236.
Step 5: 3-Methyl-2-oxobutanoic acid <=> L-Valine. L-Valine + 2-Oxoglutarate <=> 3-Methyl-2-oxobutanoic acid + L-Glutamate (R01214, EC 2.6.1.42). Catalysed by branched-chain amino acid aminotransferase: Fraau_1849.
Step 6: New starting compound: 2-Oxobutanoate => (S)-2-Aceto-2-hydroxybutanoate. Pyruvate + 2-Oxobutanoate <=> (S)-2-Aceto-2-hydroxybutanoate + CO2 (R08648, EC 2.2.1.6). Catalysed by acetolactate synthase I/II/III large subunit: Fraau_1250, Fraau_1818, Fraau_2640, Fraau_3200; acetolactate synthase I/III small subunit: Fraau_3201.
Step 7: (S)-2-Aceto-2-hydroxybutanoate <=> (R)-3-Hydroxy-3-methyl-2-oxopentanoate (R05069, EC 1.1.1.86). Catalysed by ketol-acid reductoisomerase: Fraau_3199.
Step 8: (R)-3-Hydroxy-3-methyl-2-oxopentanoate => (R)-2,3-Dihydroxy-3-methylpentanoate. (R)-2,3-Dihydroxy-3-methylpentanoate + NADP+ <=> (R)-3-Hydroxy-3-methyl-2-oxopentanoate + NADPH + H+ (R05068, EC 1.1.1.86). Catalysed by ketol-acid reductoisomerase: Fraau_3199.
Step 9: (R)-2,3-Dihydroxy-3-methylpentanoate => (S)-3-Methyl-2-oxopentanoic acid. (R)-2,3-Dihydroxy-3-methylpentanoate <=> (S)-3-Methyl-2-oxopentanoic acid + H2O (R05070, EC 4.2.1.9). Catalysed by dihydroxy-acid dehydratase: Fraau_3236.
Step 10: (S)-3-Methyl-2-oxopentanoic acid <=> L-Isoleucine. L-Isoleucine + 2-Oxoglutarate <=> (S)-3-Methyl-2-oxopentanoic acid + L-Glutamate (R02199, EC 2.6.1.42). Catalysed by branched-chain amino acid aminotransferase: Fraau_1849.

Reaction sequence 2
Step 1: L-Aspartate => 4-Phospho-L-aspartate. ATP + L-Aspartate <=> ADP + 4-Phospho-L-aspartate (R00480, EC 2.7.2.4). Catalysed by bifunctional diaminopimelate decarboxylase / aspartate kinase: Fraau_2760.
Step 2: 4-Phospho-L-aspartate => L-Aspartate 4-semialdehyde. L-Aspartate 4-semialdehyde + Orthophosphate + NADP+ <=> 4-Phospho-L-aspartate + NADPH + H+ (R02291, EC 1.2.1.11). Catalysed by aspartate-semialdehyde dehydrogenase: Fraau_0911.
Step 3: L-Aspartate 4-semialdehyde => (2S,4S)-4-Hydroxy-2,3,4,5-tetrahydrodipicolinate. L-Aspartate 4-semialdehyde + Pyruvate <=> (2S,4S)-4-Hydroxy-2,3,4,5-tetrahydrodipicolinate + H2O (R10147, EC 4.3.3.7). Catalysed by 4-hydroxy-tetrahydrodipicolinate synthase: Fraau_2551.
Step 4: (2S,4S)-4-Hydroxy-2,3,4,5-tetrahydrodipicolinate => 2,3,4,5-Tetrahydrodipicolinate. 2,3,4,5-Tetrahydrodipicolinate + NAD+ + H2O <=> (2S,4S)-4-Hydroxy-2,3,4,5-tetrahydrodipicolinate + NADH + H+ (R04198, EC 1.17.1.8). Catalysed by 4-hydroxy-tetrahydrodipicolinate reductase: Fraau_1342. Alternatively: 2,3,4,5-Tetrahydrodipicolinate + NADP+ + H2O <=> (2S,4S)-4-Hydroxy-2,3,4,5-tetrahydrodipicolinate + NADPH + H+ (R04199, EC 1.17.1.8). Catalysed by 4-hydroxy-tetrahydrodipicolinate reductase: Fraau_1342.
Step 5: 2,3,4,5-Tetrahydrodipicolinate => N-Succinyl-2-L-amino-6-oxoheptanedioate. Succinyl-CoA + 2,3,4,5-Tetrahydrodipicolinate + H2O <=> CoA + N-Succinyl-2-L-amino-6-oxoheptanedioate (R04365, EC 2.3.1.117). Catalysed by 2,3,4,5-tetrahydropyridine-2,6-dicarboxylate N-succinyltransferase: Fraau_0727.
Step 6: N-Succinyl-2-L-amino-6-oxoheptanedioate => N-Succinyl-LL-2,6-diaminoheptanedioate. N-Succinyl-LL-2,6-diaminoheptanedioate + 2-Oxoglutarate <=> N-Succinyl-2-L-amino-6-oxoheptanedioate + L-Glutamate (R04475, EC 2.6.1.17). Catalysed by acetylornithine/N-succinyldiaminopimelate aminotransferase: Fraau_0510.
Step 7: N-Succinyl-LL-2,6-diaminoheptanedioate => LL-2,6-Diaminoheptanedioate. N-Succinyl-LL-2,6-diaminoheptanedioate + H2O <=> Succinate + LL-2,6-Diaminoheptanedioate (R02734, EC 3.5.1.18). Catalysed by succinyl-diaminopimelate desuccinylase: Fraau_0730.
Step 8: LL-2,6-Diaminoheptanedioate <=> meso-2,6-Diaminoheptanedioate (R02735, EC 5.1.1.7). Catalysed by diaminopimelate epimerase: Fraau_0327.
Step 9: meso-2,6-Diaminoheptanedioate => L-Lysine. meso-2,6-Diaminoheptanedioate <=> L-Lysine + CO2 (R00451, EC 4.1.1.20). Catalysed by bifunctional diaminopimelate decarboxylase / aspartate kinase: Fraau_2760.

Reaction sequence 3
Step 1: 5-Phospho-alpha-D-ribose 1-diphosphate => 1-(5-Phospho-D-ribosyl)-ATP. 1-(5-Phospho-D-ribosyl)-ATP + Diphosphate <=> ATP + 5-Phospho-alpha-D-ribose 1-diphosphate (R01071, EC 2.4.2.17). Catalysed by ATP phosphoribosyltransferase: Fraau_1735.
Step 2: 1-(5-Phospho-D-ribosyl)-ATP => Phosphoribosyl-AMP. 1-(5-Phospho-D-ribosyl)-ATP + H2O <=> Phosphoribosyl-AMP + Diphosphate (R04035, EC 3.6.1.31). Catalysed by phosphoribosyl-AMP cyclohydrolase / phosphoribosyl-ATP pyrophosphohydrolase: Fraau_1742.
Step 3: Phosphoribosyl-AMP => 5-(5-Phospho-D-ribosylaminoformimino)-1-(5-phosphoribosyl)-imidazole-4-carboxamide. Phosphoribosyl-AMP + H2O <=> 5-(5-Phospho-D-ribosylaminoformimino)-1-(5-phosphoribosyl)-imidazole-4-carboxamide (R04037, EC 3.5.4.19). Catalysed by phosphoribosyl-AMP cyclohydrolase / phosphoribosyl-ATP pyrophosphohydrolase: Fraau_1742.
Step 4: 5-(5-Phospho-D-ribosylaminoformimino)-1-(5-phosphoribosyl)-imidazole-4-carboxamide <=> N-(5'-Phospho-D-1'-ribulosylformimino)-5-amino-1-(5''-phospho-D-ribosyl)-4-imidazolecarboxamide (R04640, EC 5.3.1.16). Catalysed by phosphoribosylformimino-5-aminoimidazole carboxamide ribotide isomerase: Fraau_1740.
Step 5: N-(5'-Phospho-D-1'-ribulosylformimino)-5-amino-1-(5''-phospho-D-ribosyl)-4-imidazolecarboxamide => D-erythro-1-(Imidazol-4-yl)glycerol 3-phosphate. N-(5'-Phospho-D-1'-ribulosylformimino)-5-amino-1-(5''-phospho-D-ribosyl)-4-imidazolecarboxamide + L-Glutamine <=> D-erythro-1-(Imidazol-4-yl)glycerol 3-phosphate + 1-(5'-Phosphoribosyl)-5-amino-4-imidazolecarboxamide + L-Glutamate (R04558, EC 4.3.2.10). Catalysed by imidazole glycerol-phosphate synthase subunit HisF: Fraau_1741; imidazole glycerol-phosphate synthase subunit HisH: Fraau_1739.
Step 6: D-erythro-1-(Imidazol-4-yl)glycerol 3-phosphate => 3-(Imidazol-4-yl)-2-oxopropyl phosphate. D-erythro-1-(Imidazol-4-yl)glycerol 3-phosphate <=> 3-(Imidazol-4-yl)-2-oxopropyl phosphate + H2O (R03457, EC 4.2.1.19). Catalysed by imidazoleglycerol-phosphate dehydratase / histidinol-phosphatase: Fraau_1738.
Step 7: 3-(Imidazol-4-yl)-2-oxopropyl phosphate => L-Histidinol phosphate. L-Histidinol phosphate + 2-Oxoglutarate <=> 3-(Imidazol-4-yl)-2-oxopropyl phosphate + L-Glutamate (R03243, EC 2.6.1.9). Catalysed by histidinol-phosphate aminotransferase: Fraau_1737, Fraau_2884.
Step 8: L-Histidinol phosphate => L-Histidinol. L-Histidinol phosphate + H2O <=> L-Histidinol + Orthophosphate (R03013, EC 3.1.3.15). Catalysed by imidazoleglycerol-phosphate dehydratase / histidinol-phosphatase: Fraau_1738; histidinol-phosphatase: Fraau_2319.
Step 9: L-Histidinol => L-Histidinal. L-Histidinol + NAD+ <=> L-Histidinal + NADH + H+ (R03012, EC 1.1.1.23). Catalysed by histidinol dehydrogenase: Fraau_1736.
Step 10: L-Histidinal => L-Histidine. L-Histidinal + H2O + NAD+ <=> L-Histidine + NADH + H+ (R01163, EC 1.1.1.23). Catalysed by histidinol dehydrogenase: Fraau_1736.

Reaction sequence 4
Step 1: L-Glutamate => N-Acetyl-L-glutamate. Acetyl-CoA + L-Glutamate <=> CoA + N-Acetyl-L-glutamate (R00259, EC 2.3.1.1). Catalysed by bifunctional N-acetylglutamate synthase/kinase: Fraau_2109.
Step 2: N-Acetyl-L-glutamate => N-Acetyl-L-glutamate 5-phosphate. ATP + N-Acetyl-L-glutamate <=> ADP + N-Acetyl-L-glutamate 5-phosphate (R02649, EC 2.7.2.8). Catalysed by bifunctional N-acetylglutamate synthase/kinase: Fraau_2109.
Step 3: N-Acetyl-L-glutamate 5-phosphate => N-Acetyl-L-glutamate 5-semialdehyde. N-Acetyl-L-glutamate 5-semialdehyde + Orthophosphate + NADP+ <=> N-Acetyl-L-glutamate 5-phosphate + NADPH + H+ (R03443, EC 1.2.1.38). Catalysed by N-acetyl-gamma-glutamyl-phosphate reductase: Fraau_2107.
Step 4: N-Acetyl-L-glutamate 5-semialdehyde => N-Acetylornithine. N-Acetylornithine + 2-Oxoglutarate <=> N-Acetyl-L-glutamate 5-semialdehyde + L-Glutamate (R02283, EC 2.6.1.11). Catalysed by acetylornithine/N-succinyldiaminopimelate aminotransferase: Fraau_0510.
Step 5: N-Acetylornithine + Carbamoyl phosphate => N-Acetyl-L-citrulline. Carbamoyl phosphate + N-Acetylornithine <=> Orthophosphate + N-Acetyl-L-citrulline (R07245, EC 2.1.3.9). Catalysed by N-acetylornithine carbamoyltransferase: Fraau_2115.
Step 6: N-Acetyl-L-citrulline => L-Citrulline. N-Acetyl-L-citrulline + H2O <=> Acetate + L-Citrulline (R09107, EC 3.5.1.16). Catalysed by acetylornithine deacetylase: Fraau_2110.
Step 7: L-Citrulline + L-Aspartate => N-(L-Arginino)succinate. ATP + L-Citrulline + L-Aspartate <=> AMP + Diphosphate + N-(L-Arginino)succinate (R01954, EC 6.3.4.5). Catalysed by argininosuccinate synthase: Fraau_2112.
Step 8: N-(L-Arginino)succinate => L-Arginine + Fumarate. N-(L-Arginino)succinate <=> Fumarate + L-Arginine (R01086, EC 4.3.2.1). Catalysed by argininosuccinate lyase: Fraau_2105.

Reaction sequence 5
Step 1: Phosphoenolpyruvate + D-Erythrose 4-phosphate => 2-Dehydro-3-deoxy-D-arabino-heptonate 7-phosphate. Phosphoenolpyruvate + D-Erythrose 4-phosphate + H2O <=> 2-Dehydro-3-deoxy-D-arabino-heptonate 7-phosphate + Orthophosphate (R01826, EC 2.5.1.54). Catalysed by 3-deoxy-7-phosphoheptulonate synthase: Fraau_0550, Fraau_0685.
Step 2: 2-Dehydro-3-deoxy-D-arabino-heptonate 7-phosphate => 3-Dehydroquinate. 2-Dehydro-3-deoxy-D-arabino-heptonate 7-phosphate <=> 3-Dehydroquinate + Orthophosphate (R03083, EC 4.2.3.4). Catalysed by 3-dehydroquinate synthase: Fraau_2914.
Step 3: 3-Dehydroquinate => 3-Dehydroshikimate. 3-Dehydroquinate <=> 3-Dehydroshikimate + H2O (R03084, EC 4.2.1.10). Catalysed by 3-dehydroquinate dehydratase I: Fraau_2146; 3-dehydroquinate dehydratase II: Fraau_2936.
Step 4: 3-Dehydroshikimate => Shikimate. Shikimate + NADP+ <=> 3-Dehydroshikimate + NADPH + H+ (R02413, EC 1.1.1.25). Catalysed by shikimate dehydrogenase: Fraau_0320, Fraau_2474.
Step 5: Shikimate => Shikimate 3-phosphate. ATP + Shikimate <=> ADP + Shikimate 3-phosphate (R02412, EC 2.7.1.71). Catalysed by shikimate kinase: Fraau_2913.
Step 6: Shikimate 3-phosphate => 5-O-(1-Carboxyvinyl)-3-phosphoshikimate. Phosphoenolpyruvate + Shikimate 3-phosphate <=> Orthophosphate + 5-O-(1-Carboxyvinyl)-3-phosphoshikimate (R03460, EC 2.5.1.19). Catalysed by 3-phosphoshikimate 1-carboxyvinyltransferase: Fraau_1193.
Step 7: 5-O-(1-Carboxyvinyl)-3-phosphoshikimate => Chorismate. 5-O-(1-Carboxyvinyl)-3-phosphoshikimate <=> Chorismate + Orthophosphate (R01714, EC 4.2.3.5). Catalysed by chorismate synthase: Fraau_1805.

Reaction sequence 6
Step 1: Chorismate => Anthranilate. Chorismate + Ammonia <=> Anthranilate + Pyruvate + H2O (R00985, EC 4.1.3.27). Catalysed by anthranilate synthase component I: Fraau_2666; anthranilate synthase component II: Fraau_2176. Alternatively: Chorismate + L-Glutamine <=> Anthranilate + Pyruvate + L-Glutamate (R00986, EC 4.1.3.27). Catalysed by anthranilate synthase component I: Fraau_2666; anthranilate synthase component II: Fraau_2176.
Step 2: Anthranilate => N-(5-Phospho-D-ribosyl)anthranilate. N-(5-Phospho-D-ribosyl)anthranilate + Diphosphate <=> Anthranilate + 5-Phospho-alpha-D-ribose 1-diphosphate (R01073, EC 2.4.2.18). Catalysed by anthranilate phosphoribosyltransferase: Fraau_2175.
Step 3: N-(5-Phospho-D-ribosyl)anthranilate <=> 1-(2-Carboxyphenylamino)-1-deoxy-D-ribulose 5-phosphate (R03509, EC 5.3.1.24). Catalysed by phosphoribosylanthranilate isomerase: Fraau_0915.
Step 4: 1-(2-Carboxyphenylamino)-1-deoxy-D-ribulose 5-phosphate => Indoleglycerol phosphate. 1-(2-Carboxyphenylamino)-1-deoxy-D-ribulose 5-phosphate <=> Indoleglycerol phosphate + CO2 + H2O (R03508, EC 4.1.1.48). Catalysed by indole-3-glycerol phosphate synthase: Fraau_2174.
Step 5: Indoleglycerol phosphate => L-Tryptophan. L-Serine + Indoleglycerol phosphate <=> L-Tryptophan + D-Glyceraldehyde 3-phosphate + H2O (R02722, EC 4.2.1.20). Catalysed by tryptophan synthase alpha chain: Fraau_0918; tryptophan synthase beta chain: Fraau_0917.

Reaction sequence 7
Step 1: Glycerone phosphate <=> D-Glyceraldehyde 3-phosphate. D-Glyceraldehyde 3-phosphate <=> Glycerone phosphate (R01015, EC 5.3.1.1). Catalysed by triosephosphate isomerase (TIM): Fraau_1991.
Step 2: D-Glyceraldehyde 3-phosphate <=> 3-Phospho-D-glyceroyl phosphate. D-Glyceraldehyde 3-phosphate + Orthophosphate + NAD+ <=> 3-Phospho-D-glyceroyl phosphate + NADH + H+ (R01061, EC 1.2.1.12). Catalysed by glyceraldehyde 3-phosphate dehydrogenase (phosphorylating): Fraau_0391.
Step 3: 3-Phospho-D-glyceroyl phosphate <=> 3-Phospho-D-glycerate. ATP + 3-Phospho-D-glycerate <=> ADP + 3-Phospho-D-glyceroyl phosphate (R01512, EC 2.7.2.3). Catalysed by phosphoglycerate kinase: Fraau_2994.
Step 4: 3-Phospho-D-glycerate <=> 2-Phospho-D-glycerate. 2-Phospho-D-glycerate <=> 3-Phospho-D-glycerate (R01518, EC 5.4.2.11). Catalysed by 2,3-bisphosphoglycerate-dependent phosphoglycerate mutase: Fraau_0089.
Step 5: 2-Phospho-D-glycerate <=> Phosphoenolpyruvate. 2-Phospho-D-glycerate <=> Phosphoenolpyruvate + H2O (R00658, EC 4.2.1.11). Catalysed by enolase 1/2/3: Fraau_1879.
Step 6: Phosphoenolpyruvate => Pyruvate. ATP + Pyruvate <=> ADP + Phosphoenolpyruvate (R00200, EC 2.7.1.40). Catalysed by pyruvate kinase: Fraau_0394.

Reaction sequence 8
Step 1: L-Aspartate => 4-Phospho-L-aspartate. Reaction R00480 (Fraau_2760), as in step 1 of reaction sequence 2.
Step 2: 4-Phospho-L-aspartate => L-Aspartate 4-semialdehyde. Reaction R02291 (Fraau_0911), as in step 2 of reaction sequence 2.
Step 3: L-Aspartate 4-semialdehyde => L-Homoserine. L-Homoserine + NAD+ <=> L-Aspartate 4-semialdehyde + NADH + H+ (R01773, EC 1.1.1.3). Catalysed by homoserine dehydrogenase: Fraau_1129, Fraau_3192. Alternatively: L-Homoserine + NADP+ <=> L-Aspartate 4-semialdehyde + NADPH + H+ (R01775, EC 1.1.1.3). Catalysed by homoserine dehydrogenase: Fraau_1129, Fraau_3192.
Step 4: L-Homoserine => O-Phospho-L-homoserine. ATP + L-Homoserine <=> ADP + O-Phospho-L-homoserine (R01771, EC 2.7.1.39). Catalysed by homoserine kinase: Fraau_3193.
Step 5: O-Phospho-L-homoserine => L-Threonine. O-Phospho-L-homoserine + H2O <=> L-Threonine + Orthophosphate (R01466, EC 4.2.3.1). Catalysed by threonine synthase: Fraau_3194.

Reaction sequence 9
Step 1: D-Fructose 6-phosphate + D-Glyceraldehyde 3-phosphate <=> D-Erythrose 4-phosphate + D-Xylulose 5-phosphate (R01067, EC 2.2.1.1). Catalysed by transketolase: Fraau_0399.
Step 2: D-Erythrose 4-phosphate + D-Fructose 6-phosphate <=> Sedoheptulose 7-phosphate + D-Glyceraldehyde 3-phosphate. Sedoheptulose 7-phosphate + D-Glyceraldehyde 3-phosphate <=> D-Erythrose 4-phosphate + D-Fructose 6-phosphate (R08575, EC 2.2.1.2). Catalysed by transaldolase: Fraau_0782.
Step 3: Sedoheptulose 7-phosphate + D-Glyceraldehyde 3-phosphate <=> D-Ribose 5-phosphate + D-Xylulose 5-phosphate (R01641, EC 2.2.1.1). Catalysed by transketolase: Fraau_0399.
Step 4: D-Xylulose 5-phosphate <=> D-Ribulose 5-phosphate. D-Ribulose 5-phosphate <=> D-Xylulose 5-phosphate (R01529, EC 5.1.3.1). Catalysed by ribulose-phosphate 3-epimerase: Fraau_2670.
Step 5: D-Ribulose 5-phosphate <=> D-Ribose 5-phosphate. D-Ribose 5-phosphate <=> D-Ribulose 5-phosphate (R01056, EC 5.3.1.6). Catalysed by ribose 5-phosphate isomerase A: Fraau_0400.

Reaction sequence 10
Step 1: Oxaloacetate + Acetyl-CoA => Citrate. Citrate + CoA <=> Acetyl-CoA + H2O + Oxaloacetate (R00351, EC 2.3.3.1). Catalysed by citrate synthase: Fraau_2785.
Step 2: Citrate => Isocitrate. Citrate <=> cis-Aconitate + H2O (R01325, EC 4.2.1.3). Catalysed by aconitate hydratase 2 / 2-methylisocitrate dehydratase: Fraau_2377; aconitate hydratase A / 2-methylisocitrate dehydratase: Fraau_2378. Then: Isocitrate <=> cis-Aconitate + H2O (R01900, EC 4.2.1.3). Catalysed by aconitate hydratase 2 / 2-methylisocitrate dehydratase: Fraau_2377; aconitate hydratase A / 2-methylisocitrate dehydratase: Fraau_2378. Alternatively: Citrate <=> Isocitrate (R01324, EC 4.2.1.3). Catalysed by aconitate hydratase 2 / 2-methylisocitrate dehydratase: Fraau_2377; aconitate hydratase A / 2-methylisocitrate dehydratase: Fraau_2378.
Step 3: Isocitrate => 2-Oxoglutarate. Isocitrate + NADP+ <=> Oxalosuccinate + NADPH + H+ (R01899, EC 1.1.1.42). Catalysed by isocitrate dehydrogenase: Fraau_0099. Then: Oxalosuccinate <=> 2-Oxoglutarate + CO2 (R00268, EC 1.1.1.42). Catalysed by isocitrate dehydrogenase: Fraau_0099. Alternatively: Isocitrate + NADP+ <=> 2-Oxoglutarate + CO2 + NADPH + H+ (R00267, EC 1.1.1.42). Catalysed by isocitrate dehydrogenase: Fraau_0099. Alternatively: Isocitrate + NAD+ <=> 2-Oxoglutarate + CO2 + NADH + H+ (R00709, EC 1.1.1.41). Catalysed by isocitrate dehydrogenase (NAD+): Fraau_2557.

Reaction sequence 11
Step 1: Chorismate <=> Prephenate (R01715, EC 5.4.99.5). Catalysed by chorismate mutase / prephenate dehydratase: Fraau_1192.
Step 2: Prephenate => Phenylpyruvate. Prephenate <=> Phenylpyruvate + H2O + CO2 (R01373, EC 4.2.1.51). Catalysed by chorismate mutase / prephenate dehydratase: Fraau_1192.
Step 3: Phenylpyruvate => L-Phenylalanine. L-Phenylalanine + 2-Oxoglutarate <=> Phenylpyruvate + L-Glutamate (R00694, EC 2.6.1.1, 2.6.1.57, 2.6.1.9). Catalysed by aspartate aminotransferase: Fraau_2636; histidinol-phosphate aminotransferase: Fraau_1737, Fraau_2884; aromatic-amino-acid transaminase: Fraau_3100.

Reaction sequence 12
Step 1: Chorismate => Prephenate. Reaction R01715 (Fraau_1192), as in step 1 of reaction sequence 11.
Step 2: Prephenate => 3-(4-Hydroxyphenyl)pyruvate. Prephenate + NAD+ <=> 3-(4-Hydroxyphenyl)pyruvate + CO2 + NADH + H+ (R01728, EC 1.3.1.12). Catalysed by prephenate dehydrogenase: Fraau_0831.
Step 3: 3-(4-Hydroxyphenyl)pyruvate => L-Tyrosine. L-Tyrosine + 2-Oxoglutarate <=> 3-(4-Hydroxyphenyl)pyruvate + L-Glutamate (R00734, EC 2.6.1.1, 2.6.1.57, 2.6.1.9). Catalysed by aspartate aminotransferase: Fraau_2636; histidinol-phosphate aminotransferase: Fraau_1737, Fraau_2884; aromatic-amino-acid transaminase: Fraau_3100.

Reaction sequence 13
Step 1: L-Glutamate => L-Glutamyl 5-phosphate. ATP + L-Glutamate <=> ADP + L-Glutamyl 5-phosphate (R00239, EC 2.7.2.11). Catalysed by glutamate 5-kinase: Fraau_2104.
Step 2: L-Glutamyl 5-phosphate => L-Glutamate 5-semialdehyde. L-Glutamate 5-semialdehyde + Orthophosphate + NADP+ <=> L-Glutamyl 5-phosphate + NADPH + H+ (R03313, EC 1.2.1.41). Catalysed by glutamate-5-semialdehyde dehydrogenase: Fraau_2103.
Step 3: L-Glutamate 5-semialdehyde => (S)-1-Pyrroline-5-carboxylate. L-Glutamate 5-semialdehyde <=> (S)-1-Pyrroline-5-carboxylate + H2O (R03314). Non-enzymatic.
Step 4: (S)-1-Pyrroline-5-carboxylate => L-Proline. L-Proline + NADP+ <=> (S)-1-Pyrroline-5-carboxylate + NADPH + H+ (R01251, EC 1.5.1.2). Catalysed by pyrroline-5-carboxylate reductase: Fraau_2518.

Reaction sequence 14
Step 1: L-Serine + L-Homocysteine => L-Cystathionine. L-Serine + L-Homocysteine <=> L-Cystathionine + H2O (R01290, EC 4.2.1.22). Catalysed by cystathionine beta-synthase: Fraau_2990.
Step 2: L-Cystathionine => L-Cysteine. L-Cystathionine + H2O <=> L-Cysteine + Ammonia + 2-Oxobutanoate (R01001, EC 4.4.1.1). Catalysed by cystathionine gamma-lyase: Fraau_2839.

Reaction sequence 15 (genes listed for only part of it)
Step 1: L-Aspartate => 4-Phospho-L-aspartate. Reaction R00480 (Fraau_2760), as in step 1 of reaction sequence 2.
Step 2: 4-Phospho-L-aspartate => L-Aspartate 4-semialdehyde. Reaction R02291 (Fraau_0911), as in step 2 of reaction sequence 2.
Step 3: L-Aspartate 4-semialdehyde => L-Homoserine. Reaction R01773 (Fraau_1129, Fraau_3192), as in step 3 of reaction sequence 8. Alternatively: Reaction R01775 (Fraau_1129, Fraau_3192), as in step 3 of reaction sequence 8.
Step 4: L-Homoserine => O-Succinyl-L-homoserine. Succinyl-CoA + L-Homoserine <=> CoA + O-Succinyl-L-homoserine (R01777, EC 2.3.1.46). Catalysed by homoserine O-acetyltransferase/O-succinyltransferase: Fraau_1049, Fraau_1127.
Step 5: O-Succinyl-L-homoserine => L-Cystathionine. O-Succinyl-L-homoserine + L-Cysteine <=> L-Cystathionine + Succinate (R03260, EC 2.5.1.48). Catalysed by cystathionine gamma-synthase: Fraau_1128.
Step 6: From the product of step 3: L-Homoserine => O-Phospho-L-homoserine. Reaction R01771 (Fraau_3193), as in step 4 of reaction sequence 8.
Step 7: O-Phospho-L-homoserine => L-Cystathionine. Reaction R13363. No gene is listed for this step.
Step 8: L-Cystathionine => L-Homocysteine. Reaction R01286. No gene is listed for this step.
Step 9: L-Homocysteine => L-Methionine. 5-Methyltetrahydrofolate + L-Homocysteine <=> Tetrahydrofolate + L-Methionine (R00946, EC 2.1.1.13). Catalysed by 5-methyltetrahydrofolate--homocysteine methyltransferase: Fraau_1890, Fraau_1891. Alternatively: 5-Methyltetrahydropteroyltri-L-glutamate + L-Homocysteine <=> Tetrahydropteroyltri-L-glutamate + L-Methionine (R04405, EC 2.1.1.14). Catalysed by 5-methyltetrahydropteroyltriglutamate--homocysteine methyltransferase: Fraau_0355.

Reaction sequence 16 (genes listed for only part of it)
Step 1: Pyruvate => (R)-2-Methylmalate. Reaction R07399. No gene is listed for this step.
Step 2: (R)-2-Methylmalate => 2-Methylmaleate. (R)-2-Methylmalate <=> 2-Methylmaleate + H2O (R03896, EC 4.2.1.35). Catalysed by 3-isopropylmalate/(R)-2-methylmalate dehydratase large subunit: Fraau_3196; 3-isopropylmalate/(R)-2-methylmalate dehydratase small subunit: Fraau_3197.
Step 3: 2-Methylmaleate => D-erythro-3-Methylmalate. 2-Methylmaleate + H2O <=> D-erythro-3-Methylmalate (R03898, EC 4.2.1.35). Catalysed by 3-isopropylmalate/(R)-2-methylmalate dehydratase large subunit: Fraau_3196; 3-isopropylmalate/(R)-2-methylmalate dehydratase small subunit: Fraau_3197.
Step 4: D-erythro-3-Methylmalate => 2-Oxobutanoate. 2-Oxobutanoate + CO2 + NADH + H+ <=> D-erythro-3-Methylmalate + NAD+ (R00994, EC 1.1.1.85). Catalysed by 3-isopropylmalate dehydrogenase: Fraau_3198.

Reaction sequence 17 (genes listed for only part of it)
Step 1: 3-Phospho-D-glycerate <=> 3-Phosphonooxypyruvate. 3-Phospho-D-glycerate + NAD+ <=> 3-Phosphonooxypyruvate + NADH + H+ (R01513, EC 1.1.1.95). Catalysed by D-3-phosphoglycerate dehydrogenase / 2-oxoglutarate reductase: Fraau_2375.
Step 2: 3-Phosphonooxypyruvate <=> O-Phospho-L-serine. O-Phospho-L-serine + 2-Oxoglutarate <=> 3-Phosphonooxypyruvate + L-Glutamate (R04173, EC 2.6.1.52). Catalysed by phosphoserine aminotransferase: Fraau_1191, Fraau_2069.
Step 3: O-Phospho-L-serine => L-Serine. Reaction R00582. No gene is listed for this step.

Further reactions
- L-Threonine => 2-Oxobutanoate. L-Threonine <=> 2-Oxobutanoate + Ammonia (R00996, EC 4.3.1.19). Catalysed by threonine dehydratase: Fraau_0174.
- L-Methionine => S-Adenosyl-L-methionine. Orthophosphate + Diphosphate + S-Adenosyl-L-methionine <=> ATP + L-Methionine + H2O (R00177, EC 2.5.1.6). Catalysed by S-adenosylmethionine synthetase: Fraau_0354.
- N-Acetylornithine => L-Ornithine. N-Acetylornithine + H2O <=> Acetate + L-Ornithine (R00669, EC 3.5.1.16). Catalysed by acetylornithine deacetylase: Fraau_2110.
- L-Arginine => L-Ornithine + Urea. L-Arginine + H2O <=> L-Ornithine + Urea (R00551, EC 3.5.3.1). Catalysed by arginase: Fraau_2394.
- D-Fructose 1,6-bisphosphate <=> D-Glyceraldehyde 3-phosphate. D-Fructose 1,6-bisphosphate <=> Glycerone phosphate + D-Glyceraldehyde 3-phosphate (R01068, EC 4.1.2.13). Catalysed by fructose-bisphosphate aldolase, class I: Fraau_0396.
- Prephenate => L-Arogenate. Oxaloacetate + L-Arogenate <=> L-Aspartate + Prephenate (R01731, EC 2.6.1.57). Catalysed by aromatic-amino-acid transaminase: Fraau_3100.
- L-Arogenate => L-Phenylalanine. L-Arogenate <=> L-Phenylalanine + H2O + CO2 (R00691, EC 4.2.1.51). Catalysed by chorismate mutase / prephenate dehydratase: Fraau_1192.
- O-Acetyl-L-serine + Hydrogen sulfide => L-Cysteine. O-Acetyl-L-serine + Hydrogen sulfide <=> L-Cysteine + Acetate (R00897, EC 2.5.1.47). Catalysed by cysteine synthase: Fraau_1126.
- D-Ribose 5-phosphate => 5-Phospho-alpha-D-ribose 1-diphosphate. ATP + D-Ribose 5-phosphate <=> AMP + 5-Phospho-alpha-D-ribose 1-diphosphate (R01049, EC 2.7.6.1). Catalysed by ribose-phosphate pyrophosphokinase: Fraau_0601.
- 3-Methyl-2-oxobutanoic acid => alpha-Isopropylmalate. alpha-Isopropylmalate + CoA <=> Acetyl-CoA + 3-Methyl-2-oxobutanoic acid + H2O (R01213, EC 2.3.3.13). Catalysed by 2-isopropylmalate synthase: Fraau_3195.
- alpha-Isopropylmalate => (2R,3S)-3-Isopropylmalate. (2R,3S)-3-Isopropylmalate <=> alpha-Isopropylmalate (R10170, EC 4.2.1.33). Catalysed by 3-isopropylmalate/(R)-2-methylmalate dehydratase large subunit: Fraau_3196; 3-isopropylmalate/(R)-2-methylmalate dehydratase small subunit: Fraau_3197.
- (2R,3S)-3-Isopropylmalate => 4-Methyl-2-oxopentanoate. (2R,3S)-3-Isopropylmalate + NAD+ <=> 4-Methyl-2-oxopentanoate + CO2 + NADH + H+ (R10052, EC 1.1.1.85). Catalysed by 3-isopropylmalate dehydrogenase: Fraau_3198.
- L-Aspartate <=> Oxaloacetate. L-Aspartate + 2-Oxoglutarate <=> Oxaloacetate + L-Glutamate (R00355, EC 2.6.1.1). Catalysed by aspartate aminotransferase: Fraau_2636.
- L-Aspartate => L-Asparagine. ATP + L-Aspartate + L-Glutamine + H2O <=> AMP + Diphosphate + L-Asparagine + L-Glutamate (R00578, EC 6.3.5.4). Catalysed by asparagine synthase (glutamine-hydrolysing): Fraau_1700.
- L-Glutamate => L-Glutamine. ATP + L-Glutamate + Ammonia <=> ADP + Orthophosphate + L-Glutamine (R00253, EC 6.3.1.2). Catalysed by glutamine synthetase: Fraau_3258.
- L-Glutamine => L-Glutamate. 2 L-Glutamate + NADP+ <=> L-Glutamine + 2-Oxoglutarate + NADPH + H+ (R00114, EC 1.4.1.13). Catalysed by glutamate synthase (NADPH) large chain: Fraau_3000; glutamate synthase (NADPH) small chain: Fraau_2999.
- L-Threonine <=> Glycine. L-Threonine <=> Glycine + Acetaldehyde (R00751, EC 4.1.2.48). Catalysed by threonine aldolase: Fraau_2408.
- Glycine <=> L-Serine. 5,10-Methylenetetrahydrofolate + Glycine + H2O <=> Tetrahydrofolate + L-Serine (R00945, EC 2.1.2.1). Catalysed by glycine hydroxymethyltransferase: Fraau_0446.
- L-Serine => Pyruvate. L-Serine <=> Pyruvate + Ammonia (R00220, EC 4.3.1.17, 4.3.1.19). Catalysed by L-serine dehydratase: Fraau_1137; threonine dehydratase: Fraau_0174.
- 2-Oxoglutarate <=> L-Glutamate. L-Alanine + 2-Oxoglutarate <=> Pyruvate + L-Glutamate (R00258, EC 2.6.1.2). Catalysed by alanine-synthesizing transaminase: Fraau_2701.
- (S)-1-Pyrroline-5-carboxylate => L-Proline. L-Proline + NAD+ <=> (S)-1-Pyrroline-5-carboxylate + NADH + H+ (R01248, EC 1.5.1.2). Catalysed by pyrroline-5-carboxylate reductase: Fraau_2518.
- O-Phospho-L-serine => L-Cysteine. O-Phospho-L-serine + Hydrogen sulfide <=> L-Cysteine + Orthophosphate (R07274, EC 2.5.1.47). Catalysed by cysteine synthase: Fraau_1126.
- L-Histidinol => L-Histidine. L-Histidinol + 2 NAD+ + H2O <=> L-Histidine + 2 NADH + 2 H+ (R01158, EC 1.1.1.23). Catalysed by histidinol dehydrogenase: Fraau_1736.
- L-Leucine <=> 4-Methyl-2-oxopentanoate. L-Leucine + 2-Oxoglutarate <=> 4-Methyl-2-oxopentanoate + L-Glutamate (R01090, EC 2.6.1.42). Catalysed by branched-chain amino acid aminotransferase: Fraau_1849.

The pathway described above: Biosynthesis of amino acids - Frateuria aurantia
KEGG pathway fau01230
Class: Pathway map

This map presents a modular architecture of the biosynthesis pathways of twenty amino acids, which may be viewed as consisting of the core part and its extensions. The core part is the KEGG module for conversion of three-carbon compounds from glyceraldehyde-3P to pyruvate, together with the pathways around serine and glycine. This KEGG module is the most conserved one in the KEGG MODULE database and is found in almost all the completely sequenced genomes. The extensions are the pathways containing the reaction modules RM001, RM033, RM032, and RM002 for biosynthesis of branched-chain amino acids (left) and basic amino acids (bottom), and the pathways for biosynthesis of histidine and aromatic amino acids (top right). It is interesting to note that the so-called essential amino acids that cannot be synthesized in human and other organisms generally appear in these extensions. Furthermore, the bottom extension of basic amino acids appears to be most divergent containing multiple pathways for lysine biosynthesis and multiple gene sets for arginine biosynthesis.

Modules complete in this genome
- Valine/isoleucine biosynthesis, pyruvate => valine / 2-oxobutanoate => isoleucine (M00019)
- Shikimate pathway, phosphoenolpyruvate + erythrose-4P => chorismate (M00022)
- Tryptophan biosynthesis, chorismate => tryptophan (M00023)
- Phenylalanine biosynthesis, chorismate => phenylpyruvate => phenylalanine (M00024)
- Tyrosine biosynthesis, chorismate => HPP => tyrosine (M00025)
- Histidine biosynthesis, PRPP => histidine (M00026)
- Ornithine biosynthesis, glutamate => ornithine (M00028)
- Cysteine biosynthesis, homocysteine + serine => cysteine (M00338)
- Citrate cycle, first carbon oxidation, oxaloacetate => 2-oxoglutarate (M00010)
- Glycolysis, core module involving three-carbon compounds (M00002)
- PRPP biosynthesis, ribose-5P => PRPP (M00005)
- Pentose phosphate pathway, non-oxidative phase, fructose-6P => ribose-5P (M00007)
- Proline biosynthesis, glutamate => proline (M00015)
- Lysine biosynthesis, succinyl-DAP pathway, aspartate => lysine (M00016)
- Threonine biosynthesis, aspartate => homoserine => threonine (M00018)
- Isoleucine biosynthesis, threonine => 2-oxobutanoate => isoleucine (M00570)
- Leucine biosynthesis, 2-oxoisovalerate => 2-oxoisocaproate (M00432)
- Arginine biosynthesis, glutamate => acetylcitrulline => arginine (M00845)
